Nucleotide Salvage Pathway in Escherichia coli (genome 562.58452)
Subsystem of BiGGr 562_58452, a genome-scale metabolic model of Escherichia coli (genome 562.58452). It holds 128 reactions and 82 genes.
The model file names no subsystems; reactions are grouped by the subsystem or pathway that their identifiers have in BiGG, VMH, KEGG or MetaCyc, so a group may be only a fragment of its pathway.

- P(1),P(5)-bis(5'-adenosyl) pentaphosphate(5-) + water => ADP(3-) + ATP(4-) + 2 hydron in the cytosol. Ap5A hydrolase (EC 3.6.1.61), encoded by OKBOCJPD_03668.
- ATP(4-) + dGDP(3-) <=> ADP(3-) + dGTP(4-) in the cytosol. nucleoside-diphosphate kinase (ATP:dGDP) (EC 2.7.4.6), encoded by OKBOCJPD_03244 or OKBOCJPD_01163.
- ATP(4-) + dUDP(3-) <=> ADP(3-) + dUTP(4-) in the cytosol. nucleoside-diphosphate kinase (ATP:dUDP) (EC 2.7.4.6), encoded by OKBOCJPD_03244 or OKBOCJPD_01163.
- ATP(4-) + dADP(3-) <=> ADP(3-) + dATP(4-) in the cytosol. nucleoside-diphosphate kinase (ATP:dADP) (EC 2.7.4.6), encoded by OKBOCJPD_03244 or OKBOCJPD_01163.
- adenosine 5'-monophosphate(2-) + ITP(4-) <=> ADP(3-) + IDP(3-) in the cytosol. adentylate kinase (ITP), encoded by OKBOCJPD_03244.
- ATP(4-) + uridine 5'-monophosphate(2-) <=> ADP(3-) + UDP(3-) in the cytosol. UMP kinase (EC 2.7.4.14, 2.7.4.22, 2.7.4.4), encoded by OKBOCJPD_02827 or OKBOCJPD_03556.
- ATP(4-) + dCDP(3-) <=> ADP(3-) + dCTP(4-) in the cytosol. nucleoside-diphosphate kinase (ATP:dCDP) (EC 2.7.4.6), encoded by OKBOCJPD_03244 or OKBOCJPD_01163.
- adenosine 5'-monophosphate(2-) + ATP(4-) <=> 2 ADP(3-) in the cytosol. adenylate kinase (EC 2.7.4.3), encoded by OKBOCJPD_03244.
- ATP(4-) + UDP(3-) <=> ADP(3-) + UTP(4-) in the cytosol. nucleoside-diphosphate kinase (ATP:UDP) (EC 2.7.4.6), encoded by OKBOCJPD_03244 or OKBOCJPD_01163.
- ATP(4-) + CDP(3-) <=> ADP(3-) + CTP(4-) in the cytosol. nucleoside-diphosphate kinase (ATP:CDP) (EC 2.7.4.6), encoded by OKBOCJPD_01163 or OKBOCJPD_03244.
- ATP(4-) + dTDP(3-) <=> ADP(3-) + dTTP(4-) in the cytosol. nucleoside-diphosphate kinase (ATP:dTDP) (EC 2.7.4.6), encoded by OKBOCJPD_03244 or OKBOCJPD_01163.
- ATP(4-) + 2'-deoxyguanosine 5'-monophosphate(2-) <=> ADP(3-) + dGDP(3-) in the cytosol. deoxyguanylate kinase (dGMP:ATP) (EC 2.7.4.12, 2.7.4.13, 2.7.4.8), encoded by OKBOCJPD_00063.
- ATP(4-) + dTMP(2-) <=> ADP(3-) + dTDP(3-) in the cytosol. dTMP kinase (EC 2.7.4.12, 2.7.4.13, 2.7.4.9), encoded by OKBOCJPD_02643.
- ATP(4-) + GDP(3-) <=> ADP(3-) + GTP(4-) in the cytosol. nucleoside-diphosphate kinase (ATP:GDP) (EC 2.7.4.6), encoded by OKBOCJPD_03244 or OKBOCJPD_01163.
- adenosine 5'-monophosphate(2-) + GTP(4-) <=> ADP(3-) + GDP(3-) in the cytosol. adentylate kinase (GTP) (EC 2.7.4.10, 2.7.4.4), encoded by OKBOCJPD_03244.
- ATP(4-) + cytidine 5'-monophosphate(2-) <=> ADP(3-) + CDP(3-) in the cytosol. cytidylate kinase (CMP) (EC 2.7.4.14, 2.7.4.25), encoded by OKBOCJPD_02827.
- ATP(4-) + 2'-deoxycytosine 5'-monophosphate(2-) <=> ADP(3-) + dCDP(3-) in the cytosol. cytidylate kinase (dCMP) (EC 2.7.4.13, 2.7.4.14, 2.7.4.25), encoded by OKBOCJPD_02827.
- ATP(4-) + guanosine 5'-monophosphate(2-) <=> ADP(3-) + GDP(3-) in the cytosol. guanylate kinase (GMP:ATP) (EC 2.7.4.8), encoded by OKBOCJPD_00063.
- ATP(4-) + 2'-deoxyadenosine 5'-monophosphate(2-) <=> ADP(3-) + dADP(3-) in the cytosol. deoxyadenylate kinase (EC 2.7.4.11, 2.7.4.13, 2.7.4.3), encoded by OKBOCJPD_03244.
- GDP(3-) + water => guanosine 5'-monophosphate(2-) + hydron + hydrogenphosphate in the cytosol. nucleoside-diphosphatase (GDP) (EC 3.6.1.42, 3.6.1.5, 3.6.1.6), encoded by OKBOCJPD_02607 or OKBOCJPD_00094.
- guanosine 5'-monophosphate(2-) + water => guanosine + hydrogenphosphate in the cytosol. 5'-nucleotidase (GMP) (EC 3.1.3.5), encoded by OKBOCJPD_00946 or OKBOCJPD_00316 or OKBOCJPD_03066.
- guanosine + hydrogenphosphate <=> guanine + alpha-D-ribose 1-phosphate(2-) in the cytosol. purine-nucleoside phosphorylase (Guanosine) (EC 2.4.2.1, 2.4.2.15), encoded by OKBOCJPD_01269 or OKBOCJPD_03736.
- guanine + 5-O-phosphonato-alpha-D-ribofuranosyl diphosphate(5-) => guanosine 5'-monophosphate(2-) + diphosphate(3-) in the cytosol. guanine phosphoribosyltransferase (EC 2.4.2.22, 2.4.2.7, 2.4.2.8), encoded by OKBOCJPD_03596 or OKBOCJPD_03464.
- ATP(4-) + hydron + nicotinate D-ribonucleotide(2-) <=> deamido-NAD(2-) + diphosphate(3-) in the cytosol. nicotinate-nucleotide adenylyltransferase (EC 2.7.7.1, 2.7.7.18), encoded by OKBOCJPD_03093.
- 2'-deoxyguanosine + hydrogenphosphate <=> 2-deoxy-alpha-D-ribose 1-phosphate(2-) + guanine in the cytosol. purine-nucleoside phosphorylase (Deoxyguanosine) (EC 2.4.2.1, 2.4.2.4), encoded by OKBOCJPD_01269 or OKBOCJPD_03736.
- hydrogenphosphate + thymidine <=> 2-deoxy-alpha-D-ribose 1-phosphate(2-) + thymine in the cytosol. thymidine phosphorylase (EC 2.4.2.2, 2.4.2.4), encoded by OKBOCJPD_03738.
- 2'-deoxyinosine + hydrogenphosphate <=> 2-deoxy-alpha-D-ribose 1-phosphate(2-) + hypoxanthine in the cytosol. purine-nucleoside phosphorylase (Deoxyinosine) (EC 2.4.2.1, 2.4.2.4), encoded by OKBOCJPD_03736 or OKBOCJPD_01269.
- hypoxanthine + 5-O-phosphonato-alpha-D-ribofuranosyl diphosphate(5-) => IMP(2-) + diphosphate(3-) in the cytosol. hypoxanthine phosphoribosyltransferase (Hypoxanthine) (EC 2.4.2.8), encoded by OKBOCJPD_03464 or OKBOCJPD_03596.
- water + IMP(2-) => inosine + hydrogenphosphate in the cytosol. 5'-nucleotidase (IMP) (EC 3.1.3.5, 3.1.3.99), encoded by OKBOCJPD_00946 or OKBOCJPD_00316.
- inosine + hydrogenphosphate <=> hypoxanthine + alpha-D-ribose 1-phosphate(2-) in the cytosol. purine-nucleoside phosphorylase (Inosine) (EC 2.4.2.1, 2.4.2.15), encoded by OKBOCJPD_01269 or OKBOCJPD_03736.
- water + hypoxanthine + NAD(1-) => hydron + NADH(2-) + 7H-xanthine in the cytosol. hypoxanthine dehydrogenase (EC 1.17.1.4), encoded by OKBOCJPD_00825 and OKBOCJPD_00824 and OKBOCJPD_00823.
- adenosine + water + hydron => inosine + ammonium in the cytosol. Adenosine deaminase (EC 3.5.4.4), encoded by OKBOCJPD_02070.
- ATP(4-) + inosine => ADP(3-) + hydron + IMP(2-) in the cytosol. insosine kinase (EC 2.7.1.73), encoded by OKBOCJPD_03241.
- 2'-deoxyadenosine + water + hydron => 2'-deoxyinosine + ammonium in the cytosol. Deoxyadenosine deaminase (EC 3.5.4.4), encoded by OKBOCJPD_02070.
- adenine + water + hydron => hypoxanthine + ammonium in the cytosol. adenine deaminase (EC 3.5.4.2), encoded by OKBOCJPD_00039.
- cytidine + water + hydron => ammonium + uridine in the cytosol. cytidine deaminase (EC 3.5.4.5), encoded by OKBOCJPD_01544.
- hydrogenphosphate + uridine <=> alpha-D-ribose 1-phosphate(2-) + uracil in the cytosol. pyrimidine-nucleoside phosphorylase (uracil) (EC 2.4.2.2, 2.4.2.3), encoded by OKBOCJPD_04298.
- adenosine + hydrogenphosphate <=> adenine + alpha-D-ribose 1-phosphate(2-) in the cytosol. purine-nucleoside phosphorylase (Adenosine) (EC 2.4.2.1), encoded by OKBOCJPD_03736.
- adenine + 5-O-phosphonato-alpha-D-ribofuranosyl diphosphate(5-) => adenosine 5'-monophosphate(2-) + diphosphate(3-) in the cytosol. adenine phosphoribosyltransferase (EC 2.4.2.7, 2.4.2.8), encoded by OKBOCJPD_03249.
- adenosine 5'-monophosphate(2-) + water => adenosine + hydrogenphosphate in the cytosol. 5'-nucleotidase (AMP) (EC 3.1.3.5), encoded by OKBOCJPD_00946 or OKBOCJPD_00316 or OKBOCJPD_03066.
- adenosine + ATP(4-) => ADP(3-) + adenosine 5'-monophosphate(2-) + hydron in the cytosol. adenosine kinase (EC 2.7.1.20, 2.7.1.74), encoded by OKBOCJPD_03244.
- adenosine 5'-monophosphate(2-) + water => adenine + D-ribofuranose 5-phosphate(2-) in the cytosol. AMP nucleosidase (EC 3.2.2.4), encoded by OKBOCJPD_01715.
- 2'-deoxycytidine + water + hydron => 2'-deoxyuridine + ammonium in the cytosol. deoxycytidine deaminase (EC 3.5.4.5), encoded by OKBOCJPD_01544.
- ATP(4-) + 2'-deoxyuridine => ADP(3-) + dUMP(2-) + hydron in the cytosol. deoxyuridine kinase (ATP:Deoxyuridine) (EC 2.7.1.145, 2.7.1.21), encoded by OKBOCJPD_02507.
- dUMP(2-) + (6R)-5,10-methylenetetrahydrofolate(2-) => dihydrofolate(2-) + dTMP(2-) in the cytosol. thymidylate synthase (EC 2.1.1.45), encoded by OKBOCJPD_00857.
- dTMP(2-) + water => hydrogenphosphate + thymidine in the cytosol. 5'-nucleotidase (dTMP) (EC 3.1.3.35, 3.1.3.5, 3.1.3.89), encoded by OKBOCJPD_00946 or OKBOCJPD_03747 or OKBOCJPD_01394.
- ATP(4-) + thymidine => ADP(3-) + dTMP(2-) + hydron in the cytosol. thymidine kinase (ATP:thymidine) (EC 2.7.1.145, 2.7.1.21), encoded by OKBOCJPD_02507.
- dCTP(4-) + water + hydron => dUTP(4-) + ammonium in the cytosol. dCTP deaminase (EC 3.5.4.13), encoded by OKBOCJPD_01625.
- dUTP(4-) + water => dUMP(2-) + hydron + diphosphate(3-) in the cytosol. dUTP diphosphatase (EC 3.6.1.-, 3.6.1.23, 3.6.1.9), encoded by OKBOCJPD_00071 or OKBOCJPD_01433.
- dUMP(2-) + water => 2'-deoxyuridine + hydrogenphosphate in the cytosol. 5'-nucleotidase (dUMP) (EC 3.1.3.5, 3.1.3.89), encoded by OKBOCJPD_00946 or OKBOCJPD_03747 or OKBOCJPD_01394.
- cytosine + water + hydron => ammonium + uracil in the cytosol. Cytosine deaminase (EC 3.5.4.1), encoded by OKBOCJPD_03373.
- 5-O-phosphonato-alpha-D-ribofuranosyl diphosphate(5-) + uracil => diphosphate(3-) + uridine 5'-monophosphate(2-) in the cytosol. uracil phosphoribosyltransferase (EC 2.4.2.9), encoded by OKBOCJPD_01184.
- water + uridine 5'-monophosphate(2-) => hydrogenphosphate + uridine in the cytosol. 5'-nucleotidase (UMP) (EC 3.1.3.5), encoded by OKBOCJPD_00946 or OKBOCJPD_03747 or OKBOCJPD_03066.
- GTP(4-) + uridine => GDP(3-) + hydron + uridine 5'-monophosphate(2-) in the cytosol. uridine kinase (GTP:Uridine) (EC 2.7.1.48), encoded by OKBOCJPD_01624.
- GDP(3-) + hydron + phosphonatoenolpyruvate => GTP(4-) + pyruvate in the cytosol. Pyruvate Kinase (Anaerobic, GTP forming) (EC 2.7.1.40), encoded by OKBOCJPD_01836.
- GTP(4-) + water => guanosine + triphosphate(4-) in the cytosol. Nucleoside triphosphate tripolyhydrolase, encoded by OKBOCJPD_03566.
- ATP(4-) + guanosine => ADP(3-) + guanosine 5'-monophosphate(2-) + hydron in the cytosol. guanosine kinase (EC 2.7.1.73), encoded by OKBOCJPD_03241.
- 5,6-dihydrouracil + NAD(1-) <=> hydron + NADH(2-) + uracil in the cytosol. dihydrouracil dehydrogenase (NAD) (EC 1.3.1.1), encoded by OKBOCJPD_01540 and OKBOCJPD_01541.
- (Z)-3-aminoacrylate + water + hydron => 3-oxopropanoate + ammonium in the cytosol. 3-aminoacrylate hydrolase (EC 3.5.1.-), encoded by OKBOCJPD_02721.
- hydron + 3-oxopropanoate + NADPH(4-) => 3-hydroxypropionate + NADP(3-) in the cytosol. malonic semialdehyde reductase (EC 1.1.1.-, 1.1.1.298), encoded by OKBOCJPD_02722 or OKBOCJPD_02177.
- CDP(3-) + hydron + phosphonatoenolpyruvate => CTP(4-) + pyruvate in the cytosol. Pyruvate Kinase (Anaerobic, CTP forming) (EC 2.7.1.40), encoded by OKBOCJPD_01836.
- CTP(4-) + water => cytidine 5'-monophosphate(2-) + hydron + diphosphate(3-) in the cytosol. Nucleoside triphosphate pyrophosphorylase (ctp) (EC 3.6.1.65, 3.6.1.8, 3.6.1.9), encoded by OKBOCJPD_01933 or OKBOCJPD_00903.
- cytidine 5'-monophosphate(2-) + water => cytidine + hydrogenphosphate in the cytosol. 5'-nucleotidase (CMP) (EC 3.1.3.5, 3.1.3.91), encoded by OKBOCJPD_00946 or OKBOCJPD_03066.
- ATP(4-) + cytidine => ADP(3-) + cytidine 5'-monophosphate(2-) + hydron in the cytosol. cytidine kinase (ATP) (EC 2.7.1.213, 2.7.1.48), encoded by OKBOCJPD_01624.
- cytidine 5'-monophosphate(2-) + water => cytosine + D-ribofuranose 5-phosphate(2-) in the cytosol. CMP nucleosidase (EC 3.2.2.10), no gene assigned.
- 2 ATP(4-) + hydron => P(1),P(4)-bis(5'-adenosyl) tetraphosphate(4-) + diphosphate(3-) in the cytosol. Ap4A synthetase (EC 2.7.7), encoded by OKBOCJPD_03989.
- P(1),P(4)-bis(5'-adenosyl) tetraphosphate(4-) + water => 2 ADP(3-) + 2 hydron in the cytosol. Ap4A hydrolase (EC 3.6.1.41), encoded by OKBOCJPD_03668.
- hydron + phosphonatoenolpyruvate + UDP(3-) => pyruvate + UTP(4-) in the cytosol. Pyruvate Kinase (Anaerobic, UTP forming) (EC 2.7.1.40), encoded by OKBOCJPD_01836.
- water + UTP(4-) => hydron + diphosphate(3-) + uridine 5'-monophosphate(2-) in the cytosol. Nucleoside triphosphate pyrophosphorylase (utp) (EC 3.6.1.8, 3.6.1.9), encoded by OKBOCJPD_00903 or OKBOCJPD_00467.
- dTDP(3-) + hydron + phosphonatoenolpyruvate => dTTP(4-) + pyruvate in the cytosol. Pyruvate Kinase (Anaerobic, dTTP forming), encoded by OKBOCJPD_01836.
- dTTP(4-) + water => dTMP(2-) + hydron + diphosphate(3-) in the cytosol. Nucleoside triphosphate pyrophosphorylase (dttp) (EC 3.6.1.19, 3.6.1.9), encoded by OKBOCJPD_00903 or OKBOCJPD_01433 or OKBOCJPD_00467.
- hydron + NADH(2-) + dioxygen + uracil => NAD(1-) + ureidoperacrylic acid in the cytosol. pyrimidine oxygenase, encoded by OKBOCJPD_02723 and OKBOCJPD_02718.
- water + NAD(1-) + 7H-xanthine => hydron + NADH(2-) + 7H-purine-2,6,8-triol in the cytosol. xanthine dehydrogenase (EC 1.17.1.4), encoded by OKBOCJPD_00825 and OKBOCJPD_00824 and OKBOCJPD_00823.
- dATP(4-) + water + hydron => dITP(4-) + ammonium in the cytosol. dATP amine hydrolysis (spontaneous), spontaneous (no gene).
- dITP(4-) + water => 2'-deoxyinosine 5'-phosphate(2-) + hydron + diphosphate(3-) in the cytosol. Nucleoside triphosphate pyrophosphorylase (ditp) (EC 3.6.1.-, 3.6.1.66), encoded by OKBOCJPD_00741.
- 2'-deoxyinosine 5'-phosphate(2-) + water => 2'-deoxyinosine + hydrogenphosphate in the cytosol. 5'-nucleotidase (dIMP), encoded by OKBOCJPD_00946 or OKBOCJPD_01394 or OKBOCJPD_00316.
- ATP(4-) + water + hydron => ITP(4-) + ammonium in the cytosol. ATP amine hydrolysis (spontaneous) (EC 3.5.4.17, 3.5.4.18), spontaneous (no gene).
- water + ITP(4-) => hydron + IDP(3-) + hydrogenphosphate in the cytosol. nucleoside-triphosphatase (ITP) (EC 3.6.1, 3.6.1.5), encoded by OKBOCJPD_03957 or OKBOCJPD_03724.
- GTP(4-) + water + hydron => ammonium + XTP(4-) in the cytosol. GTP amine hydrolysis (spontaneous), spontaneous (no gene).
- water + XTP(4-) => hydron + hydrogenphosphate + XDP(3-) in the cytosol. nucleoside-triphosphatase (XTP) (EC 3.6.1), encoded by OKBOCJPD_03724.
- carbamate + 2 hydron => carbon dioxide + ammonium in the cytosol. carbamate deaminase (EC 3.5.1.110, 4.2.1.104), spontaneous (no gene).
- dITP(4-) + water => 2'-deoxyinosine 5'-diphosphate(3-) + hydron + hydrogenphosphate in the cytosol. nucleoside-triphosphatase (dITP), encoded by OKBOCJPD_03724.
- NADH(2-) + (Z)-3-aminoperacrylic acid => (Z)-3-aminoacrylate + water + NAD(1-) in the cytosol. peroxyaminoacrylate reductase, encoded by OKBOCJPD_02720.
- water + ureidoperacrylic acid => carbamate + hydron + (Z)-3-aminoperacrylic acid in the cytosol. peroxyureidoacrylate hydrolase (EC 3.5.1.110), encoded by OKBOCJPD_02719.
- CTP(4-) + water => CDP(3-) + hydron + hydrogenphosphate in the cytosol. nucleoside-triphosphatase (CTP) (EC 3.6.1.15, 3.6.1.5), encoded by OKBOCJPD_03957.
- CDP(3-) + water => cytidine 5'-monophosphate(2-) + hydron + hydrogenphosphate in the cytosol. nucleoside-diphosphatase (CDP) (EC 3.6.1.5, 3.6.1.6), encoded by OKBOCJPD_00094.
- GTP(4-) + water => GDP(3-) + hydron + hydrogenphosphate in the cytosol. nucleoside-triphosphatase (GTP) (EC 3.6.1.15, 3.6.1.5, 3.6.5.1), encoded by OKBOCJPD_03957 or OKBOCJPD_03770 or OKBOCJPD_00964 or OKBOCJPD_00774 or OKBOCJPD_01512 or OKBOCJPD_00119 or OKBOCJPD_03945.
- 2 GTP(4-) => c-di-GMP(2-) + 2 diphosphate(3-) in the cytosol. diguanylate cyclase, encoded by OKBOCJPD_02384 or OKBOCJPD_01898 or OKBOCJPD_02181 or OKBOCJPD_02227 or (OKBOCJPD_01623 and OKBOCJPD_03330 and OKBOCJPD_01743).
- hydrogenphosphate + xanthosine <=> alpha-D-ribose 1-phosphate(2-) + 7H-xanthine in the cytosol. purine-nucleoside phosphorylase (Xanthosine) (EC 2.4.2.-, 2.4.2.1), encoded by OKBOCJPD_01269.
- 5-O-phosphonato-alpha-D-ribofuranosyl diphosphate(5-) + 7H-xanthine => diphosphate(3-) + 5'-xanthylate(2-) in the cytosol. xanthine phosphoribosyltransferase (EC 2.4.2.22, 2.4.2.8), encoded by OKBOCJPD_03464.
- water + 5'-xanthylate(2-) => hydrogenphosphate + xanthosine in the cytosol. 5'-nucleotidase (XMP) (EC 3.1.3.5), encoded by OKBOCJPD_00946.
- water + xanthosine => D-ribofuranose + 7H-xanthine in the cytosol. Xanthosine hydrolase (EC 3.2.2.1), encoded by OKBOCJPD_03687.
- water + inosine => hypoxanthine + D-ribofuranose in the cytosol. Inosine hydrolase (EC 3.2.2.1, 3.2.2.2, 3.2.2.8), encoded by OKBOCJPD_03687.
- dCTP(4-) + water => 2'-deoxycytosine 5'-monophosphate(2-) + hydron + diphosphate(3-) in the cytosol. Nucleoside triphosphate pyrophosphorylase (dctp) (EC 3.6.1.12, 3.6.1.65, 3.6.1.9), encoded by OKBOCJPD_01433 or OKBOCJPD_00903 or OKBOCJPD_01933.
- 2'-deoxycytosine 5'-monophosphate(2-) + water => 2'-deoxycytidine + hydrogenphosphate in the cytosol. 5'-nucleotidase (dCMP) (EC 3.1.3.5, 3.1.3.89), encoded by OKBOCJPD_00946 or OKBOCJPD_01394.
- water + UDP(3-) => hydron + hydrogenphosphate + uridine 5'-monophosphate(2-) in the cytosol. nucleoside-diphosphatase (UDP) (EC 3.1.3.2, 3.6.1.5, 3.6.1.6), encoded by OKBOCJPD_00094.
- dATP(4-) + water => 2'-deoxyadenosine 5'-monophosphate(2-) + hydron + diphosphate(3-) in the cytosol. Nucleoside triphosphate pyrophosphorylase (datp) (EC 3.6.1.19, 3.6.1.9), encoded by OKBOCJPD_01825 or OKBOCJPD_00903.
- 2'-deoxyadenosine 5'-monophosphate(2-) + water => 2'-deoxyadenosine + hydrogenphosphate in the cytosol. 5'-nucleotidase (dAMP) (EC 3.1.3.5, 3.1.3.89), encoded by OKBOCJPD_00946 or OKBOCJPD_01394.
- dGTP(4-) + water => 2'-deoxyguanosine 5'-monophosphate(2-) + hydron + diphosphate(3-) in the cytosol. Nucleoside triphosphate pyrophosphorylase (dgtp) (EC 3.6.1.-, 3.6.1.19, 3.6.1.9), encoded by OKBOCJPD_03620 or OKBOCJPD_00903.
- 2'-deoxyguanosine 5'-monophosphate(2-) + water => 2'-deoxyguanosine + hydrogenphosphate in the cytosol. 5'-nucleotidase (dGMP) (EC 3.1.3.5, 3.1.3.89), encoded by OKBOCJPD_00946 or OKBOCJPD_01394 or OKBOCJPD_00316.
- dGTP(4-) + water => 2'-deoxyguanosine + triphosphate(4-) in the cytosol. Nucleoside triphosphate tripolyhydrolase (EC 3.1.5.1), encoded by OKBOCJPD_03566.
- ATP(4-) + water => adenosine 5'-monophosphate(2-) + hydron + diphosphate(3-) in the cytosol. Nucleoside triphosphate pyrophosphorylase (atp) (EC 3.6.1.8, 3.6.1.9), encoded by OKBOCJPD_00903 or OKBOCJPD_02832.
- ATP(4-) => 3',5'-cyclic AMP(1-) + diphosphate(3-) in the cytosol. adenylate cyclase (EC 4.6.1.1), encoded by OKBOCJPD_04324.
- 3',5'-cyclic AMP(1-) + water => adenosine 5'-monophosphate(2-) + hydron in the cytosol. 3',5'-cyclic-nucleotide phosphodiesterase (EC 3.1.4.17, 3.1.4.53), encoded by OKBOCJPD_02228 or OKBOCJPD_00685.
- P(1),P(4)-bis(5'-guanosyl) tetraphosphate(4-) + water => 2 GDP(3-) + 2 hydron in the cytosol. Gp4G hydrolase, encoded by OKBOCJPD_03668.
- GTP(4-) + water => GDP(3-) + hydron + hydrogenphosphate in the periplasm. nucleoside-triphosphatase (GTP) (periplasm) (EC 3.6.1.15, 3.6.1.5, 3.6.5.1), encoded by OKBOCJPD_02753.
- 2'-deoxyguanosine 5'-monophosphate(2-) + water => 2'-deoxyguanosine + hydrogenphosphate in the periplasm. 5'-nucleotidase (dGMP) (EC 3.1.3.5, 3.1.3.89), encoded by OKBOCJPD_04066 or OKBOCJPD_03236.
- 2',3'-cyclic UMP(1-) + water => 3'-UMP(2-) + hydron in the periplasm. 2',3'-cyclic-nucleotide phosphodiesterase (UMP) (periplasm) (EC 3.1.4.16), encoded by OKBOCJPD_03898.
- 3'-UMP(2-) + water => hydrogenphosphate + uridine in the periplasm. 3'-nucleotidase (UMP) (periplasm) (EC 3.1.3.6), encoded by OKBOCJPD_03898 or OKBOCJPD_03332.
- 2',3'-cyclic CMP(1-) + water => 3'-CMP(2-) + hydron in the periplasm. 2',3'-cyclic-nucleotide phosphodiesterase (CMP) (periplasm) (EC 3.1.4.16), encoded by OKBOCJPD_03898.
- 3'-CMP(2-) + water => cytidine + hydrogenphosphate in the periplasm. 3'-nucleotidase (CMP) (periplasm) (EC 3.1.3.6), encoded by OKBOCJPD_03898 or OKBOCJPD_03332 or OKBOCJPD_03332.
- 2',3'-cyclic GMP(1-) + water => guanosine 3'-monophosphate(2-) + hydron in the periplasm. 2',3'-cyclic-nucleotide phosphodiesterase (GMP) (periplasm) (EC 3.1.4.16), encoded by OKBOCJPD_03898.
- guanosine 3'-monophosphate(2-) + water => guanosine + hydrogenphosphate in the periplasm. 3'-nucleotidase (GMP) (periplasm) (EC 3.1.3.6), encoded by OKBOCJPD_03898 or OKBOCJPD_03332.
- water + 5'-xanthylate(2-) => hydrogenphosphate + xanthosine in the periplasm. 5'-nucleotidase (XMP) (EC 3.1.3.5), encoded by OKBOCJPD_04066 or OKBOCJPD_03236.
- dUMP(2-) + water => 2'-deoxyuridine + hydrogenphosphate in the periplasm. 5'-nucleotidase (dUMP) (EC 3.1.3.5, 3.1.3.89), encoded by OKBOCJPD_03236 or OKBOCJPD_04066.
- water + uridine 5'-monophosphate(2-) => hydrogenphosphate + uridine in the periplasm. 5'-nucleotidase (UMP) (EC 3.1.3.5), encoded by OKBOCJPD_04066 or OKBOCJPD_03236 or OKBOCJPD_03332.
- 2'-deoxycytosine 5'-monophosphate(2-) + water => 2'-deoxycytidine + hydrogenphosphate in the periplasm. 5'-nucleotidase (dCMP) (EC 3.1.3.5, 3.1.3.89), encoded by OKBOCJPD_03236 or OKBOCJPD_04066.
- cytidine 5'-monophosphate(2-) + water => cytidine + hydrogenphosphate in the periplasm. 5'-nucleotidase (CMP) (EC 3.1.3.5, 3.1.3.91), encoded by OKBOCJPD_03236 or OKBOCJPD_04066 or OKBOCJPD_03332.
- dTMP(2-) + water => hydrogenphosphate + thymidine in the periplasm. 5'-nucleotidase (dTMP) (EC 3.1.3.35, 3.1.3.5, 3.1.3.89), encoded by OKBOCJPD_04066 or OKBOCJPD_03236.
- 2'-deoxyadenosine 5'-monophosphate(2-) + water => 2'-deoxyadenosine + hydrogenphosphate in the periplasm. 5'-nucleotidase (dAMP) (EC 3.1.3.5, 3.1.3.89), encoded by OKBOCJPD_03236 or OKBOCJPD_04066.
- adenosine 5'-monophosphate(2-) + water => adenosine + hydrogenphosphate in the periplasm. 5'-nucleotidase (AMP) (EC 3.1.3.5), encoded by OKBOCJPD_03236 or OKBOCJPD_04066 or OKBOCJPD_03332.
- guanosine 5'-monophosphate(2-) + water => guanosine + hydrogenphosphate in the periplasm. 5'-nucleotidase (GMP) (EC 3.1.3.5), encoded by OKBOCJPD_03236 or OKBOCJPD_04066 or OKBOCJPD_03332.
- 2'-deoxyinosine 5'-phosphate(2-) + water => 2'-deoxyinosine + hydrogenphosphate in the periplasm. 5'-nucleotidase (dIMP) (periplasm), encoded by OKBOCJPD_03236 or OKBOCJPD_04066.
- 2',3'-cyclic AMP(1-) + water => 3'-AMP(2-) + hydron in the periplasm. 2',3'-cyclic-nucleotide phosphodiesterase (AMP) (periplasm) (EC 3.1.4.16), encoded by OKBOCJPD_03898.
- 3'-AMP(2-) + water => adenosine + hydrogenphosphate in the periplasm. 3'-nucleotidase (AMP) (periplasm) (EC 3.1.3.6), encoded by OKBOCJPD_03898 or OKBOCJPD_03332.
- water + IMP(2-) => inosine + hydrogenphosphate in the periplasm. 5'-nucleotidase (IMP) (EC 3.1.3.5, 3.1.3.99), encoded by OKBOCJPD_03236 or OKBOCJPD_04066.
- 3',5'-cyclic GMP(1-) + water => guanosine 5'-monophosphate(2-) + hydron in the cytosol. 3',5'-cyclic-nucleotide phosphodiesterase (EC 3.1.4.17, 3.1.4.35), encoded by OKBOCJPD_02228.
- pGpG(3-) + water => 2 guanosine 5'-monophosphate(2-) + hydron in the cytosol. linear diguanylate phosphodiesterase, encoded by OKBOCJPD_02444.

Genes: OKBOCJPD_03464, OKBOCJPD_03596, OKBOCJPD_03244, OKBOCJPD_01163, OKBOCJPD_04298, OKBOCJPD_02607, OKBOCJPD_00094, OKBOCJPD_03738, OKBOCJPD_03620, OKBOCJPD_00903, OKBOCJPD_01624, OKBOCJPD_03566, OKBOCJPD_03736, OKBOCJPD_01269, OKBOCJPD_00857, OKBOCJPD_02507, OKBOCJPD_03241, OKBOCJPD_00946, OKBOCJPD_03747, OKBOCJPD_03066, OKBOCJPD_01394, OKBOCJPD_02827, OKBOCJPD_03556, OKBOCJPD_01184, OKBOCJPD_00316, OKBOCJPD_03249, OKBOCJPD_02070, OKBOCJPD_00039, OKBOCJPD_00063, OKBOCJPD_02643, OKBOCJPD_01715, OKBOCJPD_01433, OKBOCJPD_01933, OKBOCJPD_02832, OKBOCJPD_00467, OKBOCJPD_01544, OKBOCJPD_01625, OKBOCJPD_03373, OKBOCJPD_03093, OKBOCJPD_03668, OKBOCJPD_04324, OKBOCJPD_03957, OKBOCJPD_03770, OKBOCJPD_00964, OKBOCJPD_00774, OKBOCJPD_01512, OKBOCJPD_00119, OKBOCJPD_03945, OKBOCJPD_02753, OKBOCJPD_04066, OKBOCJPD_03236, OKBOCJPD_03898, OKBOCJPD_03332, OKBOCJPD_00741, OKBOCJPD_03687, OKBOCJPD_01825, OKBOCJPD_00825, OKBOCJPD_00824, OKBOCJPD_00823, OKBOCJPD_00071, OKBOCJPD_02228, OKBOCJPD_00685, OKBOCJPD_03724, OKBOCJPD_01540, OKBOCJPD_01541, OKBOCJPD_02384, OKBOCJPD_01898, OKBOCJPD_02181, OKBOCJPD_02227, OKBOCJPD_01623, OKBOCJPD_03330, OKBOCJPD_01743, OKBOCJPD_02721, OKBOCJPD_02444, OKBOCJPD_02722, OKBOCJPD_02177, OKBOCJPD_01836, OKBOCJPD_02719, OKBOCJPD_03989, OKBOCJPD_02720, OKBOCJPD_02723, OKBOCJPD_02718